Galactose metabolism in an organism or community that the file does not name
Subsystem of Model Exported from COBRA Toolbox (emilpaulitz/PCM), a genome-scale metabolic model of an organism or community that the file does not name. It holds 12 reactions and 1 gene.

1. sucrose glucohydrolase (R00801), EC 3.2.1.10, 3.2.1.20, 3.2.1.26, 3.2.1.48
   H2O, water + Sucrose + 0.448643 prot_standard => Glucose + D-Fructose  (chloroplast)
   Note: Evidence and GPR from Uniprot or BRENDA

2. galactosylglycerol galactohydrolase (R01104), EC 3.2.1.22
   H2O, water + 3-beta-D-Galactosyl-sn-glycerol + 0.448643 prot_standard => Glycerol + D-Galactose  (chloroplast)
   Note: Evidence and GPR from Uniprot or BRENDA

3. D-galactose 1-epimerase; (R10619), EC 5.1.3.3
   D-Galactose + 0.448643 prot_standard => alpha-D-Galactose  (chloroplast)
   Note: Unclear enzyme, but required to connect metabolism

4. ATP:alpha-D-galactose 1-phosphotransferase (R01092), EC 2.7.1.6
   Adenosine 5-triphosphate + H+, proton + alpha-D-Galactose + 0.448643 prot_standard => Adenosine 5-diphosphate + alpha-D-Galactose 1-phosphate  (chloroplast)
   Note: Evidence and GPR from Uniprot or BRENDA

5. ATP:alpha-D-galactose 1-phosphotransferase (reversible) (R01092_REV), EC 2.7.1.6
   Adenosine 5-diphosphate + alpha-D-Galactose 1-phosphate + 0.448643 prot_standard => Adenosine 5-triphosphate + H+, proton + alpha-D-Galactose  (chloroplast)
   Note: Evidence and GPR from Uniprot or BRENDA

6. UTP:alpha-D-galactose-1-phosphate uridylyltransferase (reversible) (R00502_REV), EC 2.7.7.10, 2.7.7.64
   Diphosphate, Pyrophosphate + UDP-alpha-D-galactose + H+, proton + 0.448643 prot_standard => Uridine triphosphate + alpha-D-Galactose 1-phosphate  (chloroplast)
   Note: Evidence and GPR from Uniprot or BRENDA

7. UTP:alpha-D-galactose-1-phosphate uridylyltransferase (R00502), EC 2.7.7.10, 2.7.7.64
   Uridine triphosphate + alpha-D-Galactose 1-phosphate + 0.448643 prot_standard => Diphosphate, Pyrophosphate + UDP-alpha-D-galactose + H+, proton  (chloroplast)
   Note: Evidence and GPR from Uniprot or BRENDA

8. UDP-glucose:alpha-D-galactose-1-phosphate uridylyltransferase (reversible) (R00955_REV), EC 2.7.7.12
   UDP-alpha-D-galactose + 2 H+, proton + Glucose 1-phosphate + 0.448643 prot_standard => UDP-Glucose + alpha-D-Galactose 1-phosphate  (chloroplast)
   Note: Evidence and GPR from Uniprot or BRENDA

9. UDP-glucose:alpha-D-galactose-1-phosphate uridylyltransferase (R00955), EC 2.7.7.12
   UDP-Glucose + alpha-D-Galactose 1-phosphate + 0.448643 prot_standard => UDP-alpha-D-galactose + 2 H+, proton + Glucose 1-phosphate  (chloroplast)
   Note: Evidence and GPR from Uniprot or BRENDA

10. alpha-D-Glucose 1-phosphate 1,6-phosphomutase (R00959), EC 5.4.2.2
   2 H+, proton + Glucose 1-phosphate + 0.116714 prot_G01358 => alpha-D-Glucose 6-phosphate  (chloroplast)
   Genes: ATCol_0_5G49490

11. alpha-D-Glucose 1-phosphate 1,6-phosphomutase (reversible) (R00959_REV), EC 5.4.2.2
   alpha-D-Glucose 6-phosphate + 0.0395889 prot_G01358 => 2 H+, proton + Glucose 1-phosphate  (chloroplast)
   Genes: ATCol_0_5G49490

12. D-galactose 1-epimerase; (reversible) (R10619_REV), EC 5.1.3.3
   alpha-D-Galactose + 0.448643 prot_standard => D-Galactose  (chloroplast)
   Note: Unclear enzyme, but required to connect metabolism